Aromatic Compound degradation in an organism or community that the file does not name
Subsystem of B_obeum (behzadk/ParaGEM), a genome-scale metabolic model of an organism or community that the file does not name. It holds 9 reactions.
The model file names no subsystems; reactions are grouped by the subsystem or pathway that their identifiers have in BiGG, VMH, KEGG or MetaCyc, so a group may be only a fragment of its pathway.

- ATP + CoA + 4 H+ + Benzoate → AMP + Diphosphate + Benzoyl-CoA in the cytosol. Benzoate CoA ligase (EC 6.2.1.25), no gene assigned.
- CoA + 4 H+ + O-Succinylbenzoyl-CoA ⇌ Succinyl-CoA + Benzoyl-CoA in the cytosol. Benzoylsuccinyl-CoA thiolase, no gene assigned.
- Succinyl-CoA + Benzylsuccinate ⇌ Succinate + Benzylsuccinyl-CoA in the cytosol. Benzylsuccinate CoA-transferase (EC 2.8.3.15), no gene assigned.
- 4-Hydroxybenzoate + Succinyl-CoA ⇌ Succinate + 4 hydroxybenoyl CoA in the cytosol. Succinyl:4-hydroxybenzoate CoA transferase, no gene assigned.
- 6 H+ + 4 hydroxybenoyl CoA + Ferredoxin (reduced form 4:2) → H2O + Benzoyl-CoA + Ferredoxin (oxidized form 4:2) in the cytosol. 4-hydroxybenzoylCoA reducatse, no gene assigned.
- FADH2 + E-Phenylitaconyl-CoA → FAD + Benzylsuccinyl-CoA in the cytosol. Benzylsuccinyl-CoA dehydrogenase, no gene assigned.
- Fumarate + Toluene ⇌ Benzylsuccinate in the cytosol. Benzylsuccinate synthase (EC 4.1.99.11), no gene assigned.
- H2O + E-Phenylitaconyl-CoA ⇌ (Hydroxymethylphenyl)succinyl-CoA in the cytosol. Phenylitaconyl-CoA hydratase (EC 4.2.1.-), no gene assigned.
- NAD+ + (Hydroxymethylphenyl)succinyl-CoA ⇌ H+ + NADH + O-Succinylbenzoyl-CoA in the cytosol. 2-[hydroxy(phenyl)methyl]-succinyl-CoA dehydrogenase, no gene assigned.